One subsystem of AGORA 1.03 Eubacterium brachy ATCC 33089, a genome-scale metabolic model of Eubacterium brachy ATCC 33089: 18 reactions and 10 genes.

reaction | equation | compartment | EC | gene rule | PMID
L-aspartate oxidase | L-aspartate(1-) + Nicotinamide adenine dinucleotide => 2 proton + Iminoaspartate + Nicotinamide adenine dinucleotide - reduced | cytosol | 1.4.1.21 | g.209880.CDS.431 | -
quinolinate synthase | Dihydroxyacetone phosphate + Iminoaspartate => 2 Water + hydrogenphosphate + quinolinate(2-) | cytosol | 2.5.1.72 | g.209880.CDS.805 | -
Nicotinate-Nucleotide Diphosphorylase (Carboxylating) | 2 proton + 5-Phospho-alpha-D-ribose 1-diphosphate + quinolinate(2-) => carbon dioxide + Nicotinate D-ribonucleotide + Diphosphate | cytosol | 2.4.2.19 | g.209880.CDS.880 | -
Nicotinate-Nucleotide Adenylyltransferase | ATP + proton + Nicotinate D-ribonucleotide => Deamino-NAD+ + Diphosphate | cytosol | 2.7.7.1, 2.7.7.18 | g.209880.CDS.700 or g.209880.CDS.700 | -
NAD synthase (nh3) | ATP + Deamino-NAD+ + Ammonium => AMP + proton + Nicotinamide adenine dinucleotide + Diphosphate | cytosol | 6.3.1.5, 6.3.5.1 | g.209880.CDS.588 | -
NAD Synthase (Glutamine-Hydrolysing) | ATP + Deamino-NAD+ + L-glutamine + Water => AMP + L-glutamate(1-) + proton + Nicotinamide adenine dinucleotide + Diphosphate | cytosol | 6.3.5.1 | g.209880.CDS.588 | -
Nicotinate-nucleotide dimethylbenzimidazole phosphoribosyltransferase | 5,6-Dimethylbenzimidazole + Nicotinate D-ribonucleotide => N1-(5-Phospho-alpha-D-ribosyl)-5,6-dimethylbenzimidazole + proton + Nicotinate | cytosol | 2.4.2.21 | unknown gene | -
NAPRTase | proton + Nicotinate + 5-Phospho-alpha-D-ribose 1-diphosphate => Nicotinate D-ribonucleotide + Diphosphate | cytosol | 2.4.2.11 | g.209880.CDS.831 | -
Nicotinate D-Ribonucleotide Phosphohydrolase | Water + Nicotinate D-ribonucleotide => Nicotinate D-ribonucleoside + hydrogenphosphate | cytosol | 3.1.3.-, 3.1.3.5 | g.209880.CDS.179 | -
nucleotide phosphatase | proton + Nicotinate + alpha-D-Ribose 1-phosphate <=> Nicotinate D-ribonucleoside + hydrogenphosphate | cytosol | 2.4.2.1 | g.209880.CDS.28 | -
L-aspartate:nad[c]P+ oxidoreductase (deaminating) | L-aspartate(1-) + Nicotinamide adenine dinucleotide phosphate => 2 proton + Iminoaspartate + Nicotinamide adenine dinucleotide phosphate - reduced | cytosol | - | g.209880.CDS.431 | -
NAD Kinase | ATP + Nicotinamide adenine dinucleotide => ADP + proton + Nicotinamide adenine dinucleotide phosphate | cytosol | 2.7.1.23 | g.209880.CDS.217 | -
NAD kinase (dTTP) | dTTP + Nicotinamide adenine dinucleotide => dTDP + proton + Nicotinamide adenine dinucleotide phosphate | cytosol | 2.7.1.23 | g.209880.CDS.217 | -
NAD Nucleosidase | Water + Nicotinamide adenine dinucleotide => ADPribose + proton + Nicotinamide | cytosol | 3.2.2.5, 3.2.2.6, 3.5.1.- | - | -
nicotinamidase | Water + Nicotinamide => Nicotinate + Ammonium | cytosol | 3.5.1.19 | - | -
Purine-Nucleoside Phosphorylase | hydrogenphosphate + N-Ribosylnicotinamide <=> proton + Nicotinamide + alpha-D-Ribose 1-phosphate | cytosol | 2.4.2, 2.4.2.1 | g.209880.CDS.28 | -
nicotinamide-nucleotide adenylyltransferase | ATP + proton + NMN => Nicotinamide adenine dinucleotide + Diphosphate | cytosol | 2.7.7.1, 2.7.7.18 | g.209880.CDS.700 | -
NMN phosphatase | ADP + proton + NMN => ATP + N-Ribosylnicotinamide | cytosol | - | g.209880.CDS.10 | -

Subsystem: NAD metabolism